SRR9220484.asm1 (Gibbons-Lab/2021_microbiome_course_data): Folate Metabolism
Organism: an organism or community that the file does not name
17 reactions and 23 genes.
The model file names no subsystems; reactions are grouped by the subsystem or pathway that their identifiers have in BiGG, VMH, KEGG or MetaCyc, so a group may be only a fragment of its pathway.

- 2-Amino-4-hydroxy-6-(erythro-1,2,3-trihydroxypropyl)dihydropteridine triphosphate + 3 H2O → Dihydroneopterin + 2 H+ + 3 Phosphate in the cytosol. Alkaline phosphatase  Dihydroneopterin (EC 3.1.3.1), encoded by k141_144_10 or k141_75_40. KEGG R04620; MetaNetX MNXR139295.
- Folate + NADPH + H+ → 7,8-Dihydrofolate + NADP+ in the cytosol. Folate reductase (EC 1.5.1.3), encoded by k141_35_88. Rhea 31103, 31104; KEGG R02236; MetaNetX MNXR97400.
- Glycolaldehyde + H2O + NAD+ → Glycolate + 2 H+ + NADH in the cytosol. Glycolaldehyde dehydrogenase (EC 1.2.1.21), encoded by k141_104_172 or k141_109_37 or k141_133_5 or k141_155_10 or k141_48_18 or k141_70_60 or k141_72_183. Rhea 20001, 20002; KEGG R01333; MetaNetX MNXR100060.
- 2 Amino 4 hydroxy 6 hydroxymethyl 7 8 dihydropteridine + ATP → 2 Amino 4 hydroxy 6 hydroxymethyl 7 8 dihydropteridine diphosphate + AMP + H+ in the cytosol. 2-amino-4-hydroxy-6-hydroxymethyldihydropteridine diphosphokinase, encoded by k141_114_3 or k141_7_87. MetaNetX MNXR138523.
- 2 Amino 4 hydroxy 6 hydroxymethyl 7 8 dihydropteridine diphosphate + 4-Aminobenzoate → Dihydropteroate + Diphosphate in the cytosol. Dihydropteroate synthase (EC 2.5.1.15), encoded by k141_7_87. MetaNetX MNXR143108.
- 5-Formyltetrahydrofolate + H+ → H2O + 5,10-Methenyltetrahydrofolate in the cytosol. Aminomethyltransferase (EC 2.1.2.10), encoded by k141_53_68 or k141_53_74. Rhea 34767, 34768; KEGG R02300; MetaNetX MNXR99614.
- H2O + 5,10-Methenyltetrahydrofolate ⇌ 10-Formyltetrahydrofolate + H+ in the cytosol. Methenyltetrahydrofolate cyclohydrolase (EC 1.5.1.15, 3.5.4.9), encoded by k141_111_41. Rhea 23700, 23701; KEGG R01655; MetaNetX MNXR101748.
- 10-Formyltetrahydrofolate + H2O → Formate + H+ + 5,6,7,8-Tetrahydrofolate in the cytosol. Formyltetrahydrofolate deformylase (EC 3.5.1.10), encoded by k141_162_42. Rhea 19833, 19834; KEGG R00944; MetaNetX MNXR99669.
- ATP + Formate + 5,6,7,8-Tetrahydrofolate → 10-Formyltetrahydrofolate + ADP + Phosphate in the cytosol. Formate-tetrahydrofolate ligase (EC 6.3.4.3), encoded by k141_111_41. Rhea 20221, 20222; KEGG R00943; MetaNetX MNXR99672.
- Glycine + NAD+ + 5,6,7,8-Tetrahydrofolate → CO2 + 5,10-Methylenetetrahydrofolate + NADH + Ammonium in the cytosol. Glycine Cleavage System (EC 1.4.4.2, 1.8.1.4, 2.1.2.10), encoded by k141_53_67 or (k141_35_25 and k141_53_66 and k141_53_67 and k141_53_68). Rhea 27758, 27759; KEGG R01221; MetaNetX MNXR100330.
- 5,10-Methylenetetrahydrofolate + NADP+ ⇌ 5,10-Methenyltetrahydrofolate + NADPH in the cytosol. Methylenetetrahydrofolate dehydrogenase (NADP) (EC 1.5.1.5), encoded by k141_111_41. Rhea 22812, 22813; KEGG R01220; MetaNetX MNXR101749.
- H2O + 5,10-Methenyltetrahydrofolate → 10-Formyltetrahydrofolate + H+ in the cytosol. Methenyltetrahydrofolate cyclohydrolase (EC 1.5.1.15, 3.5.4.9), encoded by k141_111_41. Rhea 23700, 23701; KEGG R01655; MetaNetX MNXR101748.
- H2O + 5,10-Methenyltetrahydrofolate → 5-Formyltetrahydrofolate + H+ in the cytosol. Tetrahydrofolate aminomethyltransferase (EC 2.1.2.10), encoded by k141_142_10. Rhea 34767, 34768; KEGG R02300; MetaNetX MNXR99614.
- 5-Formyltetrahydrofolate + ATP → ADP + 5,10-Methenyltetrahydrofolate + Phosphate in the cytosol. 5 formethyltetrahydrofolate cyclo ligase (EC 6.3.3.2), encoded by k141_53_74. Rhea 10488, 10489; KEGG R02301; MetaNetX MNXR99668.
- 5,10-Methylenetetrahydrofolate + NAD+ → 5,10-Methenyltetrahydrofolate + NADH in the cytosol. Methylenetetrahydrofolate dehydrogenase  NAD (EC 1.5.1.15), encoded by k141_111_41 or k141_113_119. Rhea 22892, 22893; KEGG R01218; MetaNetX MNXR101750.
- 2 H+ + 5,10-Methylenetetrahydrofolate + NADH → 5-Methyltetrahydrofolate + NAD+ in the cytosol. 5,10-methylenetetrahydrofolate reductase (NADH) (EC 1.5.1.20), encoded by k141_14_11. Rhea 19821, 19822; KEGG R07168; MetaNetX MNXR101751.
- 2 H+ + 5,10-Methylenetetrahydrofolate + NADPH → 5-Methyltetrahydrofolate + NADP+ in the cytosol. 5 10 methylenetetrahydrofolatereductase  NADPH (EC 1.5.1.20), encoded by k141_113_127 or k141_14_11. Rhea 19817, 19818; KEGG R01224; MetaNetX MNXR101752.